Oxidative Phosphorylation in Gilliamella apicola
Subsystem of Gilliamella_apicola_wkB1GF (mSoraya/microbial_interactions), a genome-scale metabolic model of Gilliamella apicola. It holds 21 reactions and 22 genes.
The model file names no subsystems; reactions are grouped by the subsystem or pathway that their identifiers have in BiGG, VMH, KEGG or MetaCyc, so a group may be only a fragment of its pathway.

- ADP [cytosol] + Phosphate [cytosol] + 4 H+ [periplasm] -> ATP [cytosol] + 3 H+ [cytosol] + H2O [cytosol]. ATP synthase (four protons for one ATP) (periplasm) (EC 3.6.3.14), encoded by GAPWK_RS00470 and atpD and atpG and atpA and atpH and atpF and WP_025314346.1 and atpB.
- ATP [cytosol] + H2O [cytosol] + Calcium [extracellular space] -> ADP [cytosol] + Calcium [cytosol] + H+ [cytosol] + Phosphate [cytosol]. Calcium transport via ABC system (EC 3.6.3.8), no gene assigned.
- 2 H+ [cytosol] + 0.5 O2 [cytosol] + Ubiquinol-8 [cytosol] -> H2O [cytosol] + Ubiquinone-8 [cytosol] + 2 H+ [extracellular space]. Cytochrome oxidase bd (ubiquinol-8: 2 protons), encoded by cydB and GAPWK_RS10445.
- 2 H+ [cytosol] + 0.5 O2 [cytosol] + Ubiquinol-8 [cytosol] -> H2O [cytosol] + Ubiquinone-8 [cytosol] + 2 H+ [periplasm]. Cytochrome oxidase bd (ubiquinol-8: 2 protons) (periplasm), encoded by cydB and GAPWK_RS10445.
- Formate [cytosol] + 3 H+ [cytosol] + Ubiquinone-8 [cytosol] -> CO2 [cytosol] + Ubiquinol-8 [cytosol] + 2 H+ [extracellular space]. Formate dehydrogenase (quinone-8: 2 protons) (EC 1.2.2.1), encoded by fdxH and GAPWK_RS12670 and fdnG.
- 2 H+ [cytosol] + Ubiquinone-8 [cytosol] + Formate [periplasm] -> Ubiquinol-8 [cytosol] + CO2 [periplasm] + H+ [periplasm]. Formate dehydrogenase (quinone-8) (periplasm), encoded by fdxH and GAPWK_RS12670 and fdnG.
- 2 H+ [cytosol] + Ubiquinone-8 [cytosol] + Formate [periplasm] -> CO2 [cytosol] + Ubiquinol-8 [cytosol] + H+ [periplasm]. Formate dehydrogenase (quinone-8) (periplasm) (EC 1.2.2.1), encoded by fdxH and GAPWK_RS12670 and fdnG.
- D-Lactate + Ubiquinone-8 -> Pyruvate + Ubiquinol-8 in the cytosol. D-lactate dehydrogenase, encoded by dld.
- H2O + Pyruvate + Ubiquinone-8 -> Acetate + CO2 + Ubiquinol-8 in the cytosol. Pyruvate oxidase, encoded by GAPWK_RS00885.
- NAD+ + NADPH -> NADH + NADP+ in the cytosol. NAD transhydrogenase (EC 1.6.1.3), encoded by pntA and pntB.
- 5 H+ + 3 NADH + Nitrite -> 2 H2O + 3 NAD+ + Ammonium in the cytosol. Nitrite Reductase (NADH) (EC 1.7.1.4), encoded by nirB and nirD.
- Ubiquinol-8 [cytosol] + Tetrathionate [periplasm] -> Ubiquinone-8 [cytosol] + 2 H+ [periplasm] + 2 Thiosulfate [periplasm]. Tetrathionate Dehydrogenase ubiquinone 8  periplasm, no gene assigned.
- NADH [cytosol] + NADP+ [cytosol] + 2 H+ [extracellular space] -> 2 H+ [cytosol] + NAD+ [cytosol] + NADPH [cytosol]. NAD(P) transhydrogenase (EC 1.6.1.1), encoded by pntA and pntB.
- NADH [cytosol] + NADP+ [cytosol] + 2 H+ [periplasm] -> 2 H+ [cytosol] + NAD+ [cytosol] + NADPH [cytosol]. NAD(P) transhydrogenase (periplasm) (EC 1.6.1.1), encoded by pntA and pntB.
- H+ + NADPH + Oxidized thioredoxin -> NADP+ + Reduced thioredoxin in the cytosol. Thioredoxin reductase (NADPH) (EC 1.8.1.9), encoded by trxB or (trxA and trxB) or (trxB and GAPWK_RS07420).
- 2 H+ [cytosol] + Menaquinol 8 [cytosol] + 0.5 O2 [cytosol] -> H2O [cytosol] + Menaquinone 8 [cytosol] + 2 H+ [periplasm]. Cytochrome oxidase bd (menaquinol-8: 2 protons) (periplasm), encoded by cydB and GAPWK_RS10445.
- Formate [cytosol] + 3 H+ [cytosol] + Menaquinone 8 [cytosol] -> CO2 [cytosol] + Menaquinol 8 [cytosol] + 2 H+ [extracellular space]. Formate Dehydrogenase (menaquinone-8: 2 protons) (EC 1.2.2.1), encoded by fdxH and GAPWK_RS12670 and fdnG.
- Menaquinol 8 [cytosol] + Dimethyl sulfoxide [periplasm] -> Menaquinone 8 [cytosol] + Dimethyl sulfide [periplasm] + H2O [periplasm]. Dimethyl sulfoxide reductase (Menaquinol 8) (periplasm), no gene assigned.
- 2 H+ [cytosol] + Menaquinone 8 [cytosol] + Formate [periplasm] -> Menaquinol 8 [cytosol] + CO2 [periplasm] + H+ [periplasm]. Formate Dehydrogenase (menaquinone-8) (periplasm), encoded by fdxH and GAPWK_RS12670 and fdnG.
- Menaquinol 8 [cytosol] + H+ [periplasm] + Trimethylamine N-oxide [periplasm] -> Menaquinone 8 [cytosol] + H2O [periplasm] + Trimethylamine [periplasm]. Trimethylamine N-oxide reductase (menaquinol 8) (periplasm), no gene assigned.
- 2 H+ [cytosol] + Menaquinone 8 [cytosol] + Formate [periplasm] -> CO2 [cytosol] + Menaquinol 8 [cytosol] + H+ [periplasm]. Formate Dehydrogenase (menaquinone-8) (periplasm) (EC 1.2.2.1), encoded by fdxH and GAPWK_RS12670 and fdnG.